De Novo Triacylglycerol Biosynthesis TG(22:0/i-16:0/14:0) (SMP0036598, PW037500)

Organism: Homo sapiens
Category: Metabolic

Description
A triglyceride (TG, triacylglycerol, TAG, or triacylglyceride) is an ester derived from glycerol and three fatty acids. Triglycerides are the main constituents of body fat in humans and other animals, as well as vegetable fat. They are also present in the blood to enable the bidirectional transference of adipose fat and blood glucose from the liver, and are a major component of human skin oils. (Wikipedia) De novo biosynthesis of triglycerides is also known as the phosphatidic acid pathway, and it is mainly associated with the liver and adipose tissue. All membrane-localized enzymes are coloured dark green in the image. First, dihydroxyacetone phosphate (or glycerone phosphate) from glycolysis is used by the cytosolic enzyme glycerol-3-phosphate dehydrogenase [NAD(+)] to synthesize sn-glycerol 3-phosphate. Second, the mitochondrial outer membrane enzyme glycerol-3-phosphate acyltransferase esterifies an acyl-group to the sn-1 position of sn-glycerol 3-phosphate to form 1-acyl-sn-glycerol 3-phosphate (lysophosphatidic acid or LPA). The next three steps are localized to the endoplasmic reticulum membrane. The enzyme 1-acyl-sn-glycerol-3-phosphate acyltransferase converts LPA into phosphatidic acid (1,2-diacyl-sn-glycerol 3-phosphate) by esterifying an acyl-group to the sn-2 position of the glycerol backbone. Next, magnesium-dependent phosphatidate phosphatase catalyzes the conversion of phosphatidic acid into diacylglycerol. Last, the enzyme diacylglycerol O-acyltransferase synthesizes triacylglycerol from diacylglycerol and a fatty acyl-CoA.

Proteins
Glycerol-3-phosphate acyltransferase 1, mitochondrial (GPAM, Q9HCL2); Glycerol-3-phosphate dehydrogenase [NAD(+)], cytoplasmic (GPD1, P21695); 1-acyl-sn-glycerol-3-phosphate acyltransferase alpha (AGPAT1, Q99943); Diacylglycerol O-acyltransferase 1 (DGAT1, O75907); Phosphatidate phosphatase LPIN1 (LPIN1, Q14693)

Metabolites
Coenzyme A; DG(22:0/i-16:0/0:0); Dihydroxyacetone phosphate; Docosanoyl-CoA; Glycerol 3-phosphate; Hydrogen Ion; Isohexadecanoyl-CoA; LPA(22:0/0:0); NAD; NADH; PA(22:0/i-16:0); Phosphate; TG(22:0/i-16:0/14:0); Tetradecanoyl-CoA; Water

Steps
1. NADH + Dihydroxyacetone phosphate + Hydrogen Ion => NAD + Glycerol 3-phosphate; catalysed by Glycerol-3-phosphate dehydrogenase [NAD(+)], cytoplasmic (GPD1)
2. Docosanoyl-CoA + Glycerol 3-phosphate => Coenzyme A + LPA(22:0/0:0); catalysed by Glycerol-3-phosphate acyltransferase 1, mitochondrial (GPAM)
3. Isohexadecanoyl-CoA + LPA(22:0/0:0) => Coenzyme A + PA(22:0/i-16:0); catalysed by 1-acyl-sn-glycerol-3-phosphate acyltransferase alpha (AGPAT1)
4. Water + PA(22:0/i-16:0) => DG(22:0/i-16:0/0:0) + Phosphate; catalysed by Phosphatidate phosphatase LPIN1 (LPIN1)
5. DG(22:0/i-16:0/0:0) + Tetradecanoyl-CoA => Coenzyme A + TG(22:0/i-16:0/14:0); catalysed by Diacylglycerol O-acyltransferase 1 (DGAT1)

Linked pathways
Glycolysis via Dihydroxyacetone phosphate

References
PMID 18238778, PMID 21873652, PMID 16214399, PMID 8944226, PMID 24549054, PMID 7772607, PMID 14702039, PMID 17974005